GLYCOLYSIS, UDPNAGSYN-PWY, P122-PWY in Lactiplantibacillus plantarum WCFS1
Subsystem of Generated from BioCyc Pathway/Genome Database (SystemsBioinformatics/pub-data), a genome-scale metabolic model of Lactiplantibacillus plantarum WCFS1. It holds 3 reactions and 1 gene.

- beta-D-glucose 6-phosphate ⇌ beta-D-fructofuranose 6-phosphate in the CCO-CYTOSOL. PGLUCISOM-RXN-GLC-6-P//FRUCTOSE-6P.21. (EC 5.3.1.9), encoded by lp_2502. BIOCYC: PGLUCISOM-RXN
- alpha-D-glucose 6-phosphate ⇌ beta-D-fructofuranose 6-phosphate in the CCO-CYTOSOL. PGLUCISOM-RXN-ALPHA-GLC-6-P//FRUCTOSE-6P.27. (EC 5.3.1.9), encoded by lp_2502. BIOCYC: PGLUCISOM-RXN
- D-glucopyranose 6-phosphate ⇌ beta-D-fructofuranose 6-phosphate in the CCO-CYTOSOL. beta-D-Glucose 6-phosphate ketol-isomerase (EC 5.3.1.9), encoded by lp_2502. BIOCYC: PGLUCISOM-RXN